Path2Models BMID000000141129: Fatty acid biosynthesis
Organism: Meiothermus silvanus (strain ATCC 700542 / DSM 9946 / VI-R2)
44 reactions and 15 genes.
The model assigns no subsystems; reactions are grouped by the KEGG pathway of their KEGG reaction, so a group may be only a fragment of its pathway. Arrows are two-way because the pipeline did not curate directions.

reaction | equation | compartment | EC | gene rule | PMID
MNXR1839_i: R07765 | H(+) + NADH(2-) + (2E)-Octadecenoyl-[acp] <=> Octadecanoyl-[acyl-carrier protein] + NAD(+) | intracellular | 1.3.1.93 | Mesil_0309 | -
MNXR1835_i: Hexadecanoyl-[acyl-carrier protein]:malonyl-CoA C-acyltransferase(decarboxylating, oxoacyl- and enoyl-reducing) | H(+) + NADH(2-) + trans-Hexadec-2-enoyl-[acp] <=> NAD(+) + palmitoyl-[acyl-carrier protein] | intracellular | 1.3.1.9, 2.3.1.86 | Mesil_0309 | -
MNXR36453_i: R07762 | CO(2) + 3-Oxostearoyl-[acp] + holo-[acyl-carrier protein] <=> carboxyacetyl-[acyl-carrier protein] + palmitoyl-[acyl-carrier protein] | intracellular | 2.3.1.179, 2.3.1.199, 2.3.1.41 | Mesil_2565 | -
MNXR1836_i: Hexadecanoyl-[acyl-carrier protein:malonyl-CoA C-acyltransferase(decarboxylating, oxoacyl- and enoyl-reducing and thioester-hydrolysing) | H(+) + trans-Hexadec-2-enoyl-[acp] + NADPH <=> NADP(+) + palmitoyl-[acyl-carrier protein] | intracellular | 1.3.1.10, 2.3.1.85 | Mesil_0309 | -
MNXR192_i: R07763 | H(+) + 3-Oxostearoyl-[acp] + NADPH <=> 3-Hydroxyoctadecanoyl-[acp] + NADP(+) | intracellular | 1.1.1.100 | Mesil_0968 or Mesil_2562 | -
MNXR148_i: R07764 | H2O + (2E)-Octadecenoyl-[acp] <=> 3-Hydroxyoctadecanoyl-[acp] | intracellular | 4.2.1.134 | Mesil_0865 | -
MNXR190_i: (3R)-3-Hydroxypalmitoyl-[acyl-carrier-protein]:NADP+ oxidoreductase | H(+) + 3-oxopalmitoyl-[acyl-carrier protein] + NADPH <=> (3R)-3-Hydroxypalmitoyl-[acyl-carrier protein] + NADP(+) | intracellular | 1.1.1.100, 2.3.1.85, 2.3.1.86 | Mesil_0968 or Mesil_2562 | -
MNXR146_i: (3R)-3-Hydroxypalmitoyl-[acyl-carrier-protein] hydro-lyase | H2O + trans-Hexadec-2-enoyl-[acp] <=> (3R)-3-Hydroxypalmitoyl-[acyl-carrier protein] | intracellular | 2.3.1.85, 2.3.1.86, 4.2.1.59, 4.2.1.61 | Mesil_0865 | -
MNXR188_i: (3R)-3-Hydroxytetradecanoyl-[acyl-carrier-protein]:NADP+ oxidoreductase | H(+) + 3-Oxotetradecanoyl-[acp] + NADPH <=> (3R)-3-Hydroxytetradecanoyl-[acyl-carrier protein] + NADP(+) | intracellular | 1.1.1.100, 2.3.1.85, 2.3.1.86 | Mesil_0968 or Mesil_2562 | -
MNXR144_i: (3R)-3-Hydroxypalmitoyl-[acyl-carrier-protein] hydro-lyase | H2O + trans-Tetradec-2-enoyl-[acp] <=> (3R)-3-Hydroxytetradecanoyl-[acyl-carrier protein] | intracellular | 2.3.1.85, 2.3.1.86, 4.2.1.59, 4.2.1.61 | Mesil_0865 | -
MNXR186_i: (3R)-3-Hydroxydodecanoyl-[acyl-carrier-protein]:NADP+ oxidoreductase | H(+) + 3-Oxododecanoyl-[acp] + NADPH <=> (R)-3-Hydroxydodecanoyl-[acp] + NADP(+) | intracellular | 1.1.1.100, 2.3.1.85, 2.3.1.86 | Mesil_0968 or Mesil_2562 | -
MNXR142_i: (3R)-3-Hydroxybutanoyl-[acyl-carrier-protein] hydro-lyase | H2O + trans-Dodec-2-enoyl-[acp] <=> (R)-3-Hydroxydodecanoyl-[acp] | intracellular | 2.3.1.85, 2.3.1.86, 4.2.1.58, 4.2.1.59, 4.2.1.60, 4.2.1.61 | Mesil_0865 | -
MNXR185_i: (3R)-3-Hydroxydecanoyl-[acyl-carrier-protein]:NADP+ oxidoreductase | H(+) + 3-Oxodecanoyl-[acp] + NADPH <=> (3R)-3-Hydroxydecanoyl-[acyl-carrier protein] + NADP(+) | intracellular | 1.1.1.100, 2.3.1.85, 2.3.1.86 | Mesil_0968 or Mesil_2562 | -
MNXR141_i: (3R)-3-Hydroxybutanoyl-[acyl-carrier-protein] hydro-lyase | H2O + trans-Dec-2-enoyl-[acp] <=> (3R)-3-Hydroxydecanoyl-[acyl-carrier protein] | intracellular | 2.3.1.85, 2.3.1.86, 4.2.1.58, 4.2.1.59, 4.2.1.60, 4.2.1.61 | Mesil_0865 | -
MNXR196_i: (3R)-3-Hydroxyoctanoyl-[acyl-carrier-protein]:NADP+ oxidoreductase | H(+) + 3-Oxooctanoyl-[acp] + NADPH <=> (3R)-3-Hydroxyoctanoyl-[acyl-carrier protein] + NADP(+) | intracellular | 1.1.1.100, 2.3.1.85, 2.3.1.86 | Mesil_0968 or Mesil_2562 | -
MNXR152_i: (3R)-3-Hydroxybutanoyl-[acyl-carrier-protein] hydro-lyase | H2O + trans-Oct-2-enoyl-[acp] <=> (3R)-3-Hydroxyoctanoyl-[acyl-carrier protein] | intracellular | 2.3.1.85, 2.3.1.86, 4.2.1.58, 4.2.1.59, 4.2.1.61 | Mesil_0865 | -
MNXR195_i: (3R)-3-Hydroxyhexanoyl-[acyl-carrier-protein]:NADP+ oxidoreductase | H(+) + 3-Oxohexanoyl-[acp] + NADPH <=> (R)-3-Hydroxyhexanoyl-[acp] + NADP(+) | intracellular | 1.1.1.100, 2.3.1.85, 2.3.1.86 | Mesil_0968 or Mesil_2562 | -
MNXR151_i: (3R)-3-Hydroxybutanoyl-[acyl-carrier-protein] hydro-lyase | H2O + trans-Hex-2-enoyl-[acp] <=> (R)-3-Hydroxyhexanoyl-[acp] | intracellular | 2.3.1.85, 2.3.1.86, 4.2.1.58, 4.2.1.59 | Mesil_0865 | -
MNXR15709_i: (3R)-3-Hydroxybutanoyl-[acyl-carrier protein]:NADP+ oxidoreductase | H(+) + acetoacetyl-[acyl-carrier protein] + NADPH <=> NADP(+) + (3R)-3-Hydroxybutanoyl-[acyl-carrier protein] | intracellular | 1.1.1.100, 2.3.1.85, 2.3.1.86 | Mesil_0968 or Mesil_2562 | -
MNXR7646_i: (3R)-3-Hydroxybutanoyl-[acyl-carrier-protein] hydro-lyase | H2O + But-2-enoyl-[acyl-carrier protein] <=> (3R)-3-Hydroxybutanoyl-[acyl-carrier protein] | intracellular | 4.2.1.58, 4.2.1.59 | Mesil_0865 | -
MNXR1832_i: Tetradecanoyl-[acyl-carrier protein]:malonyl-CoA C-acyltransferase(decarboxylating, oxoacyl- and enoyl-reducing and thioester-hydrolysing) | H(+) + trans-Tetradec-2-enoyl-[acp] + NADPH <=> NADP(+) + myristoyl-[acyl-carrier protein] | intracellular | 1.3.1.10, 2.3.1.85 | Mesil_0309 | -
MNXR36129_i: Tetradecanoyl-[acyl-carrier protein]:malonyl-[acyl-carrier-protein] C-acyltransferase (decarboxylating) | CO(2) + 3-oxopalmitoyl-[acyl-carrier protein] + holo-[acyl-carrier protein] <=> carboxyacetyl-[acyl-carrier protein] + myristoyl-[acyl-carrier protein] | intracellular | 2.3.1.179, 2.3.1.180, 2.3.1.41, 2.3.1.85, 2.3.1.86 | Mesil_2565 | -
MNXR36022_i: Acyl-[acyl-carrier-protein]:malonyl-[acyl-carrier-protein] C-acyltransferase (decarboxylating) | acetyl-[acyl-carrier protein] + carboxyacetyl-[acyl-carrier protein] <=> acetoacetyl-[acyl-carrier protein] + CO(2) + holo-[acyl-carrier protein] | intracellular | 2.3.1.179, 2.3.1.180, 2.3.1.41, 2.3.1.85, 2.3.1.86 | Mesil_2326 or Mesil_2560 or Mesil_2565 | -
MNXR35617_i: acetyl-CoA:[acyl-carrier-protein] S-acetyltransferase | CoA + acetyl-[acyl-carrier protein] <=> acetyl-CoA(4-) + holo-[acyl-carrier protein] | intracellular | 2.3.1.179, 2.3.1.180, 2.3.1.38, 2.3.1.41, 2.3.1.85, 2.3.1.86 | Mesil_2326 or Mesil_2560 | -
MNXR54913_i: dodecanoyl-[acyl-carrier-protein]:malonyl-[acyl-carrier-protein] C-acyltransferase (decarboxylating) | CO(2) + 3-Oxotetradecanoyl-[acp] + holo-[acyl-carrier protein] <=> carboxyacetyl-[acyl-carrier protein] + a dodecanoyl-[acp] | intracellular | 2.3.1.179, 2.3.1.180, 2.3.1.41, 2.3.1.85, 2.3.1.86 | Mesil_2565 | -
MNXR55308_i: Dodecanoyl-[acyl-carrier protein]:malonyl-CoA C-acyltransferase(decarboxylating, oxoacyl- and enoyl-reducing) | H(+) + NADH(2-) + trans-Dodec-2-enoyl-[acp] <=> a dodecanoyl-[acp] + NAD(+) | intracellular | 1.3.1.9, 2.3.1.86 | Mesil_0309 | -
MNXR55309_i: Dodecanoyl-[acyl-carrier protein]: malonyl-CoA C-acyltransferase(decarboxylating, oxoacyl- and enoyl-reducing and thioester-hydrolysing) | H(+) + trans-Dodec-2-enoyl-[acp] + NADPH <=> NADP(+) + a dodecanoyl-[acp] | intracellular | 1.3.1.10, 2.3.1.85 | Mesil_0309 | -
MNXR36855_i: Dodecanoyl-[acyl-carrier-protein] hydrolase | H2O + a dodecanoyl-[acp] <=> H(+) + laurate + holo-[acyl-carrier protein] | intracellular | 3.1.2.14, 3.1.2.21 | - | -
MNXR36128_i: Decanoyl-[acyl-carrier protein]:malonyl-[acyl-carrier-protein] C-acyltransferase (decarboxylating) | CO(2) + 3-Oxododecanoyl-[acp] + holo-[acyl-carrier protein] <=> decanoyl-[acyl-carrier protein] + carboxyacetyl-[acyl-carrier protein] | intracellular | 2.3.1.179, 2.3.1.180, 2.3.1.41, 2.3.1.85, 2.3.1.86 | Mesil_2565 | -
MNXR1825_i: Decanoyl-[acyl-carrier protein]:malonyl-CoA C-acyltransferase(decarboxylating, oxoacyl- and enoyl-reducing) | H(+) + NADH(2-) + trans-Dec-2-enoyl-[acp] <=> decanoyl-[acyl-carrier protein] + NAD(+) | intracellular | 1.3.1.9, 2.3.1.86 | Mesil_0309 | -
MNXR1826_i: Decanoyl-[acyl-carrier protein]:malonyl-CoA C-acyltransferase(decarboxylating, oxoacyl- and enoyl-reducing and thioester-hydrolysing) | H(+) + trans-Dec-2-enoyl-[acp] + NADPH <=> decanoyl-[acyl-carrier protein] + NADP(+) | intracellular | 1.3.1.10, 2.3.1.85 | Mesil_0309 | -
MNXR1848_i: Octanoyl-[acyl-carrier protein]:malonyl-CoA C-acyltransferase(decarboxylating, oxoacyl- and enoyl-reducing and thioester-hydrolysing) | H(+) + trans-Oct-2-enoyl-[acp] + NADPH <=> NADP(+) + octanoyl-[acyl-carrier protein] | intracellular | 1.3.1.10, 2.3.1.85 | Mesil_0309 | -
MNXR1846_i: Hexanoyl-[acyl-carrier protein]:oxoacyl- and enoyl-reducing and thioester-hydrolysing) | H(+) + trans-Hex-2-enoyl-[acp] + NADPH <=> Hexanoyl-[acp] + NADP(+) | intracellular | 1.3.1.10, 2.3.1.85 | Mesil_0309 | -
MNXR36126_i: hexanoyl-[acyl-carrier protein]:malonyl-[acyl-carrier-protein] C-acyltransferase (decarboxylating) | CO(2) + 3-Oxooctanoyl-[acp] + holo-[acyl-carrier protein] <=> carboxyacetyl-[acyl-carrier protein] + Hexanoyl-[acp] | intracellular | 2.3.1.179, 2.3.1.180, 2.3.1.41, 2.3.1.85, 2.3.1.86 | Mesil_2565 | -
MNXR1845_i: Hexanoyl-[acyl-carrier protein]:malonyl-CoA C-acyltransferase(decarboxylating, oxoacyl- and enoyl-reducing) | H(+) + NADH(2-) + trans-Hex-2-enoyl-[acp] <=> Hexanoyl-[acp] + NAD(+) | intracellular | 1.3.1.9, 2.3.1.86 | Mesil_0309 | -
MNXR1831_i: Tetradecanoyl-[acyl-carrier protein]:malonyl-CoA C-acyltransferase(decarboxylating, oxoacyl- and enoyl-reducing) | H(+) + NADH(2-) + trans-Tetradec-2-enoyl-[acp] <=> myristoyl-[acyl-carrier protein] + NAD(+) | intracellular | 1.3.1.9, 2.3.1.86 | Mesil_0309 | -
MNXR1847_i: Octanoyl-[acyl-carrier protein]:malonyl-CoA C-acyltransferase(decarboxylating, oxoacyl- and enoyl-reducing) | H(+) + NADH(2-) + trans-Oct-2-enoyl-[acp] <=> NAD(+) + octanoyl-[acyl-carrier protein] | intracellular | 1.3.1.9, 2.3.1.86 | Mesil_0309 | -
MNXR1843_i: Butyryl-[acyl-carrier protein]:malonyl-CoA C-acyltransferase(decarboxylating, oxoacyl- and enoyl-reducing) | H(+) + NADH(2-) + But-2-enoyl-[acyl-carrier protein] <=> Butyryl-[acp] + NAD(+) | intracellular | 1.3.1.9, 2.3.1.86 | Mesil_0309 | -
MNXR36125_i: butyryl-[acyl-carrier protein]:malonyl-[acyl-carrier-protein] C-acyltransferase (decarboxylating) | CO(2) + 3-Oxohexanoyl-[acp] + holo-[acyl-carrier protein] <=> carboxyacetyl-[acyl-carrier protein] + Butyryl-[acp] | intracellular | 2.3.1.179, 2.3.1.180, 2.3.1.41, 2.3.1.85, 2.3.1.86 | Mesil_2565 | -
MNXR1844_i: Butyryl-[acyl-carrier protein]:malonyl-CoA C-acyltransferase(decarboxylating, oxoacyl- and enoyl-reducing and thioester-hydrolysing) | H(+) + But-2-enoyl-[acyl-carrier protein] + NADPH <=> Butyryl-[acp] + NADP(+) | intracellular | 1.3.1.10 | Mesil_0309 | -
MNXR36127_i: Octanoyl-[acyl-carrier protein]:malonyl-[acyl-carrier-protein] C-acyltransferase (decarboxylating) | CO(2) + 3-Oxodecanoyl-[acp] + holo-[acyl-carrier protein] <=> carboxyacetyl-[acyl-carrier protein] + octanoyl-[acyl-carrier protein] | intracellular | 2.3.1.179, 2.3.1.180, 2.3.1.41, 2.3.1.85, 2.3.1.86 | Mesil_2565 | -
MNXR35619_i: Malonyl-CoA:[acyl-carrier-protein] S-malonyltransferase | CoA + carboxyacetyl-[acyl-carrier protein] <=> malonyl-CoA(5-) + holo-[acyl-carrier protein] | intracellular | 2.3.1.0, 2.3.1.39, 2.3.1.85, 2.3.1.86 | Mesil_2561 | -
MNXR358_i: Acetyl-CoA:carbon-dioxide ligase (ADP-forming) | H(+) + malonyl-CoA(5-) + ADP + phosphate <=> acetyl-CoA(4-) + ATP + bicarbonate | intracellular | 6.4.1.2 | Mesil_0193 or Mesil_0194 or Mesil_2027 or Mesil_2028 | -
MNXR2003_i: Palmitate:CoA ligase (AMP-forming) | diphosphate(3-) + AMP + palmitoyl-CoA <=> palmitate + CoA + ATP | intracellular | 6.2.1.12, 6.2.1.3 | Mesil_1543 or Mesil_1593 or Mesil_2441 | -

Genes: Mesil_0309, Mesil_0865, Mesil_2565, Mesil_0968, Mesil_2562, Mesil_2326, Mesil_2560, Mesil_2561, Mesil_1543, Mesil_1593, Mesil_2441, Mesil_0193, Mesil_0194, Mesil_2027, Mesil_2028